Generated by homology with MetaCyc database (JunGeng/Microbiota-D3): UDP-N-acetyl-D-glucosamine biosynthesis II
Organism: Streptococcus sp. oral taxon 071 str. 73H25AP
4 reactions and 5 genes.

1. glucokinase;alpha-D-glucopyranose 6-kinase;ATP:D-glucose 6-phosphotransferase;hexokinase, EC 2.7.1.1, 2.7.1.2
   ATP + D-Glucose → ADP + D-glucose-6-phosphate + H+  (system)
   Genes: WP_000078554.1 or WP_000150254.1

2. phosphohexose isomerase;phosphoglucose isomerase;glucose-6-phosphate isomerase;Glucose-6-phosphate isomerase;glucose 6-phosphate isomerase, EC 5.3.1.9
   D-glucose-6-phosphate ⇌ beta-D-fructofuranose 6-phosphate  (system)
   Genes: WP_000018252.1

3. glutamine:fructose-6-phosphate amidotransferase;D-glucosamine-6-phosphate synthase;glutaminemdashfructose-6-phosphate transaminase;glucosamine:fructose-6-phosphate aminotransferase;L-glutaminemdashD-fructose-6-phosphate aminotransferase;glucosamine-fructose-6-phosphate aminotransferase, EC 2.6.1.16
   beta-D-fructofuranose 6-phosphate + L-glutamine ⇌ D-Glucosamine phosphate + L-glutamate  (system)
   Genes: WP_000334302.1

4. UDP-N-acetylglucosamine pyrophosphorylase;N-acetylglucosamine-1-phosphate uridylyltransferase;N-acetylglucosamine-1-phosphate uridyltransferase;UDP-N-acetylglucosamine diphosphorylase, EC 2.7.7.23
   N-acetyl-alpha-D-glucosamine 1-phosphate + H+ + UTP → diphosphate + UDP-N-acetyl-alpha-D-glucosamine  (system)
   Genes: WP_000073750.1

Genes: WP_000334302.1, WP_000078554.1, WP_000150254.1, WP_000018252.1, WP_000073750.1